SRR9274988.asm1 (Gibbons-Lab/2021_microbiome_course_data): Glycine, serine and threonine metabolism
Organism: an organism or community that the file does not name
9 reactions and 8 genes.
The model file names no subsystems; reactions are grouped by the subsystem or pathway that their identifiers have in BiGG, VMH, KEGG or MetaCyc, so a group may be only a fragment of its pathway.

- Glycine + H+ + Succinyl-CoA <-> 5-Amino-4-oxopentanoate + CO2 + CoA in the cytosol. ALAS, no gene assigned.
- Choline + NADP+ -> Betaine aldehyde + H+ + NADPH in the cytosol. CHOLD3, encoded by k141_44_43 or k141_90_25.
- Betaine aldehyde + H2O + NAD+ -> Glycine betaine + 2 H+ + NADH in the cytosol. Betaine-aldehyde dehydrogenase (EC 1.2.1.8), no gene assigned.
- L-2,4-Diaminobutanoate + 2-Oxoglutarate + H+ -> L-Aspartate 4-semialdehyde + L-Glutamate in the cytosol. DABAAT (EC 2.6.1.76), encoded by k141_39_4.
- Glycine + H+ + Lipoylprotein S2X -> S Aminomethyldihydrolipoylprotein CH6NS2X + CO2 in the cytosol. Glycine-cleavage complex (EC 1.4.4.2), encoded by k141_81_65 or (k141_34_10 and k141_81_65).
- 2-Oxobutanoate + CoA + NAD+ -> CO2 + NADH + Propanoyl-CoA in the cytosol. 2-Oxobutanoate dehydrogenase, cytosolic, encoded by k141_21_13 or k141_34_10.
- L-Serine -> 2-aminoprop-2-enoate + H2O + H+ in the cytosol. SERDA, encoded by k141_78_23.
- 2-aminoprop-2-enoate + H2O + H+ -> Ammonium + Pyruvate in the cytosol. APDH, no gene assigned.
- L-Serine -> H+ + Ammonia + Pyruvate in the cytosol. L-serine ammonia-lyase (EC 4.3.1.15, 4.3.1.17, 4.3.1.19), encoded by k141_12_2.

Genes: k141_44_43, k141_90_25, k141_39_4, k141_81_65, k141_34_10, k141_21_13, k141_78_23, k141_12_2